Carbohydrates and related molecules in Clostridium aceticum DSM 1496
Subsystem of EMBL GEMs Clostridium aceticum DSM 1496, a genome-scale metabolic model of Clostridium aceticum DSM 1496. It holds 6 reactions and 3 genes.
The model file names no subsystems; reactions are grouped by the subsystem or pathway that their identifiers have in BiGG, VMH, KEGG or MetaCyc, so a group may be only a fragment of its pathway.

1. Galactarate dehydratase, EC 4.2.1.42
   D Galactarate => H2O + 5 Dehydro 4 deoxy D glucarate  (cytosol)
   Genes: WP_044825447.1

2. 5 dehydro 4 deoxyglucarate aldolase, EC 4.1.2.20
   5 Dehydro 4 deoxy D glucarate => Pyruvate + 2 Hydroxy 3 oxopropanoate  (cytosol)

3. 2 hydroxy 3 oxopropionate reductase  NAD, EC 1.1.1, 1.1.1.60
   (R)-Glycerate + NAD+ <=> H+ + NADH + 2 Hydroxy 3 oxopropanoate  (cytosol)

4. Glucarate dehydratase, EC 4.2.1.40
   D-Glucarate => H2O + 5 Dehydro 4 deoxy D glucarate  (cytosol)
   Genes: WP_044825444.1

5. Gluconokinase, EC 2.7.1.12
   ATP + D Gluconate => 6-Phospho-D-gluconate + ADP + H+  (cytosol)

6. Tartrate decarboxylase, EC 4.1.1.73
   H+ + L-tartrate => CO2 + (R)-Glycerate  (cytosol)
   Genes: WP_044824227.1

Genes: WP_044825447.1, WP_044825444.1, WP_044824227.1